AGORA2 Clostridium perfringens str 13: Plant polysaccharide degradation
Organism: Clostridium perfringens str 13
13 reactions and 15 genes.

reaction | equation | compartment | EC | gene rule | PMID
ABGAFT: UDP-apiose:apigenin 7-O-beta-D-glucoside 2-O-beta-D-apiofuranosyltransferase | Apigenin 7-O-beta-D-glucoside + UDP-apiose <-> Apigenin 7-O-[beta-D-apiosyl-(1->2)-beta-D-glucoside] + proton + UDP | cytosol | - | CPE_RS09990 | -
ARABINANASEe: Arabinan degradation, extracellular | Arabinan + 100 Water -> 97 L-arabinose + D-Galactose + 2 D-Galacturonate + L-Rhamnose | extracellular space | 3.2.1.55 | - | -
ARABINOGALASEe: Arabinogalactan degradation by beta-galactosidase, endo-arabinofuranosidase and beta-glucuronidase, extracellular/periplasmatic | Larch arabinogalactan + 659 Water -> 92 L-arabinose + 552 D-Galactose + 15 D-glucuronate + 15 proton | extracellular space | 3.2.1.23, 3.2.1.99, 3.2.1.31 | - | -
ARABINOXYL_DEGe: Arabinoxylan degradation, gut microbiota specific | Arabinoxylan + 53 Water -> 18 L-arabinose + 3 D-Galactose + 3 D-glucose + 30 aldehydo-D-xylose | extracellular space | - | - | -
ARABPT: ATP:L-arabinose 1-phosphotransferase | L-arabinose + ATP <-> ADP + beta-L-Arabinose 1-phosphate | cytosol | - | CPE_RS01990 | -
GALS3: a-galactosidase (melibiose) | Water + Melibiose -> D-Galactose + D-glucose | cytosol | 3.2.1.22 | WP_011009868.1 or CPE_RS02950 or CPE_RS02275 or WP_011009771.1 | -
STYSGH: a-galactosidase (stachyose) | Water + Stachyose <-> D-Galactose + Raffinose | cytosol | 3.2.1.22 | CPE_RS02275 or WP_011009868.1 or CPE_RS02950 or WP_011009771.1 | -
RAFGH: Raffinose galactohydrolase | Water + Raffinose -> D-Galactose + Sucrose | cytosol | 3.2.1.22 | CPE_RS02275 or WP_011009868.1 or CPE_RS02950 or WP_011009771.1 | -
SUCR: sucrose hydrolyzing enzyme | Water + Sucrose -> D-Fructose + D-glucose | cytosol | 3.2.1.26 | (WP_011010436.1 or CPE_RS10665 or WP_011010076.1 or WP_011010753.1 or CPE_RS04660) or (I6G60_RS14835 or CPE_RS02025 or CPE_RS09625) | -
KESTOASEe: Beta-2-1 fructan degradation, extracellular | 2 Water + Kestose (2 fru, 1 glc inulin-type fructo-oligosaccharide) -> 2 D-Fructose + D-glucose | extracellular space | 3.2.1.65 | - | -
KESTOPTASEe: Beta-2-1 fructan degradation, extracellular | 4 Water + Kestopentaose (4 fru, 1 glc inulin-type fructo-oligosaccharide) -> 4 D-Fructose + D-glucose | extracellular space | 3.2.1.65 | - | -
KESTOTTRASEe: Beta-2-1 fructan degradation, extracellular | 3 Water + Kestotetraose (3 fru, 1 glc inulin-type fructo-oligosaccharide) -> 3 D-Fructose + D-glucose | extracellular space | 3.2.1.65 | - | -
VCNH: Vicianin hydrolase | Benzaldehyde cyanohydrin + Vicianose <-> Water + (R)-Vicianin | cytosol | - | CPE_RS01340 | -

Genes: CPE_RS09990, CPE_RS01990, WP_011009868.1, CPE_RS02950, CPE_RS02275, WP_011009771.1, WP_011010436.1, CPE_RS10665, WP_011010076.1, WP_011010753.1, CPE_RS04660, I6G60_RS14835, CPE_RS02025, CPE_RS09625, CPE_RS01340